Histidine biosynthesis in Saccharomyces cerevisiae S288C
Subsystem of iFF708 (Sophlechim/Modelagem-in-silico-de-plataformas-microbianas-em-escala-gen-mica), a genome-scale metabolic model of Saccharomyces cerevisiae S288C. It holds 10 reactions and 10 genes.

1. HNRNP arginine N-methyltransferase (HMT1), EC 2.1.1.-
   L-histidine_C6H9N3O2 + S-adenosyl-L-methionine_C15H22N6O5S => N(pi)-methyl-L-histidine_C7H11N3O2 + S-adenosyl-L-homocysteine_C14H20N6O5S  (cytosol)
   Genes: HMT1 [YBR034C]

2. Dimethyladenosine transferase (DIM1), EC 2.1.1.-
   2-nonaprenyl-6-hydroxyphenol + S-adenosyl-L-methionine_C15H22N6O5S => 2-nonaprenyl-6-methoxyphenol_C52H80O2 + S-adenosyl-L-homocysteine_C14H20N6O5S  (cytosol)
   Genes: DIM1 [YPL266W]

3. Allantoinase (DAL1), EC 3.5.2.5
   allantoin_C4H6N4O3 <=> allantoate_C4H8N4O4  (cytosol)
   Genes: DAL1 [YIR027C]

4. Allantoicase (DAL2), EC 3.5.3.4
   allantoate_C4H8N4O4 <=> urea_CH4N2O + (-)-ureidoglycolate_C3H6N2O4  (cytosol)
   Genes: DAL2 [YIR029W]

5. Ureidoglycolate hydrolase (DAL3), EC 3.5.3.19
   (-)-ureidoglycolate_C3H6N2O4 <=> 2 NH3_H3N + glyoxylate_C2H2O3 + CO2_CO2  (cytosol)
   Genes: DAL3 [YIR032C]

6. Ribose-phosphate pyrophosphokinase 1 (PRS1), EC 2.7.6.1
   ATP_C10H16N5O13P3 + D-ribose 5-phosphate_C5H11O8P <=> 5-phospho-alpha-D-ribose 1-diphosphate_C5H13O14P3 + AMP_C10H14N5O7P  (cytosol)
   Genes: PRS1 [YKL181W]

7. Ribose-phosphate pyrophosphokinase 3 (PRS3), EC 2.7.6.1
   ATP_C10H16N5O13P3 + D-ribose 5-phosphate_C5H11O8P <=> 5-phospho-alpha-D-ribose 1-diphosphate_C5H13O14P3 + AMP_C10H14N5O7P  (cytosol)
   Genes: PRS3 [YHL011C]

8. Ribose-phosphate pyrophosphokinase 2 (PRS2), EC 2.7.6.1
   ATP_C10H16N5O13P3 + D-ribose 5-phosphate_C5H11O8P <=> 5-phospho-alpha-D-ribose 1-diphosphate_C5H13O14P3 + AMP_C10H14N5O7P  (cytosol)
   Genes: PRS2 [YER099C]

9. Ribose-phosphate pyrophosphokinase 5 (PRS5), EC 2.7.6.1
   ATP_C10H16N5O13P3 + D-ribose 5-phosphate_C5H11O8P <=> 5-phospho-alpha-D-ribose 1-diphosphate_C5H13O14P3 + AMP_C10H14N5O7P  (cytosol)
   Genes: PRS5 [YOL061W]

10. Ribose-phosphate pyrophosphokinase 4 (PRS4), EC 2.7.6.1
   ATP_C10H16N5O13P3 + D-ribose 5-phosphate_C5H11O8P <=> 5-phospho-alpha-D-ribose 1-diphosphate_C5H13O14P3 + AMP_C10H14N5O7P  (cytosol)
   Genes: PRS4 [YBL068W]